One subsystem of wProt1 (hongzhonglu/digital_cell_course), a genome-scale metabolic model of Saccharomyces cerevisiae S288C: 3162 reactions and 378 genes (part 16 of 18).
The model file names no subsystems; reactions are grouped by the subsystem or pathway that their identifiers have in BiGG, VMH, KEGG or MetaCyc, so a group may be only a fragment of its pathway.

2656. 1-phosphatidyl-1D-myo-inositol 4,5-bisphosphate (1-16:0, 2-16:1) transport, nucleus-cytoplasm
   1-phosphatidyl-1D-myo-inositol 4,5-bisphosphate (1-16:0, 2-16:1) [nucleus] → 1-phosphatidyl-1D-myo-inositol 4,5-bisphosphate (1-16:0, 2-16:1) [cytoplasm]

2657. 1-phosphatidyl-1D-myo-inositol 4,5-bisphosphate (1-16:1, 2-16:1) transport, cell envelope-cytoplasm
   1-phosphatidyl-1D-myo-inositol 4,5-bisphosphate (1-16:1, 2-16:1) [cell envelope] → 1-phosphatidyl-1D-myo-inositol 4,5-bisphosphate (1-16:1, 2-16:1) [cytoplasm]

2658. 1-phosphatidyl-1D-myo-inositol 4,5-bisphosphate (1-16:1, 2-16:1) transport, cell envelope-cytoplasm (reversible)
   1-phosphatidyl-1D-myo-inositol 4,5-bisphosphate (1-16:1, 2-16:1) [cytoplasm] → 1-phosphatidyl-1D-myo-inositol 4,5-bisphosphate (1-16:1, 2-16:1) [cell envelope]

2659. 1-phosphatidyl-1D-myo-inositol 4,5-bisphosphate (1-16:1, 2-16:1) transport, cell envelope-ER membrane
   1-phosphatidyl-1D-myo-inositol 4,5-bisphosphate (1-16:1, 2-16:1) [cell envelope] → 1-phosphatidyl-1D-myo-inositol 4,5-bisphosphate (1-16:1, 2-16:1) [endoplasmic reticulum membrane]

2660. 1-phosphatidyl-1D-myo-inositol 4,5-bisphosphate (1-16:1, 2-16:1) transport, cell envelope-ER membrane (reversible)
   1-phosphatidyl-1D-myo-inositol 4,5-bisphosphate (1-16:1, 2-16:1) [endoplasmic reticulum membrane] → 1-phosphatidyl-1D-myo-inositol 4,5-bisphosphate (1-16:1, 2-16:1) [cell envelope]

2661. 1-phosphatidyl-1D-myo-inositol 4,5-bisphosphate (1-16:1, 2-16:1) transport, nucleus-cytoplasm (reversible)
   1-phosphatidyl-1D-myo-inositol 4,5-bisphosphate (1-16:1, 2-16:1) [cytoplasm] → 1-phosphatidyl-1D-myo-inositol 4,5-bisphosphate (1-16:1, 2-16:1) [nucleus]

2662. 1-phosphatidyl-1D-myo-inositol 4,5-bisphosphate (1-16:1, 2-16:1) transport, nucleus-cytoplasm
   1-phosphatidyl-1D-myo-inositol 4,5-bisphosphate (1-16:1, 2-16:1) [nucleus] → 1-phosphatidyl-1D-myo-inositol 4,5-bisphosphate (1-16:1, 2-16:1) [cytoplasm]

2663. 1-phosphatidyl-1D-myo-inositol 4,5-bisphosphate (1-18:0, 2-16:1) transport, cell envelope-cytoplasm
   1-phosphatidyl-1D-myo-inositol 4,5-bisphosphate (1-18:0, 2-16:1) [cell envelope] → 1-phosphatidyl-1D-myo-inositol 4,5-bisphosphate (1-18:0, 2-16:1) [cytoplasm]

2664. 1-phosphatidyl-1D-myo-inositol 4,5-bisphosphate (1-18:0, 2-16:1) transport, cell envelope-cytoplasm (reversible)
   1-phosphatidyl-1D-myo-inositol 4,5-bisphosphate (1-18:0, 2-16:1) [cytoplasm] → 1-phosphatidyl-1D-myo-inositol 4,5-bisphosphate (1-18:0, 2-16:1) [cell envelope]

2665. 1-phosphatidyl-1D-myo-inositol 4,5-bisphosphate (1-18:0, 2-16:1) transport, cell envelope-ER membrane
   1-phosphatidyl-1D-myo-inositol 4,5-bisphosphate (1-18:0, 2-16:1) [cell envelope] → 1-phosphatidyl-1D-myo-inositol 4,5-bisphosphate (1-18:0, 2-16:1) [endoplasmic reticulum membrane]

2666. 1-phosphatidyl-1D-myo-inositol 4,5-bisphosphate (1-18:0, 2-16:1) transport, cell envelope-ER membrane (reversible)
   1-phosphatidyl-1D-myo-inositol 4,5-bisphosphate (1-18:0, 2-16:1) [endoplasmic reticulum membrane] → 1-phosphatidyl-1D-myo-inositol 4,5-bisphosphate (1-18:0, 2-16:1) [cell envelope]

2667. 1-phosphatidyl-1D-myo-inositol 4,5-bisphosphate (1-18:0, 2-16:1) transport, nucleus-cytoplasm (reversible)
   1-phosphatidyl-1D-myo-inositol 4,5-bisphosphate (1-18:0, 2-16:1) [cytoplasm] → 1-phosphatidyl-1D-myo-inositol 4,5-bisphosphate (1-18:0, 2-16:1) [nucleus]

2668. 1-phosphatidyl-1D-myo-inositol 4,5-bisphosphate (1-18:0, 2-16:1) transport, nucleus-cytoplasm
   1-phosphatidyl-1D-myo-inositol 4,5-bisphosphate (1-18:0, 2-16:1) [nucleus] → 1-phosphatidyl-1D-myo-inositol 4,5-bisphosphate (1-18:0, 2-16:1) [cytoplasm]

2669. 1-phosphatidyl-1D-myo-inositol 4,5-bisphosphate (1-18:1, 2-16:1) transport, cell envelope-cytoplasm
   1-phosphatidyl-1D-myo-inositol 4,5-bisphosphate (1-18:1, 2-16:1) [cell envelope] → 1-phosphatidyl-1D-myo-inositol 4,5-bisphosphate (1-18:1, 2-16:1) [cytoplasm]

2670. 1-phosphatidyl-1D-myo-inositol 4,5-bisphosphate (1-18:1, 2-16:1) transport, cell envelope-cytoplasm (reversible)
   1-phosphatidyl-1D-myo-inositol 4,5-bisphosphate (1-18:1, 2-16:1) [cytoplasm] → 1-phosphatidyl-1D-myo-inositol 4,5-bisphosphate (1-18:1, 2-16:1) [cell envelope]

2671. 1-phosphatidyl-1D-myo-inositol 4,5-bisphosphate (1-18:1, 2-16:1) transport, cell envelope-ER membrane
   1-phosphatidyl-1D-myo-inositol 4,5-bisphosphate (1-18:1, 2-16:1) [cell envelope] → 1-phosphatidyl-1D-myo-inositol 4,5-bisphosphate (1-18:1, 2-16:1) [endoplasmic reticulum membrane]

2672. 1-phosphatidyl-1D-myo-inositol 4,5-bisphosphate (1-18:1, 2-16:1) transport, cell envelope-ER membrane (reversible)
   1-phosphatidyl-1D-myo-inositol 4,5-bisphosphate (1-18:1, 2-16:1) [endoplasmic reticulum membrane] → 1-phosphatidyl-1D-myo-inositol 4,5-bisphosphate (1-18:1, 2-16:1) [cell envelope]

2673. 1-phosphatidyl-1D-myo-inositol 4,5-bisphosphate (1-18:1, 2-16:1) transport, nucleus-cytoplasm (reversible)
   1-phosphatidyl-1D-myo-inositol 4,5-bisphosphate (1-18:1, 2-16:1) [cytoplasm] → 1-phosphatidyl-1D-myo-inositol 4,5-bisphosphate (1-18:1, 2-16:1) [nucleus]

2674. 1-phosphatidyl-1D-myo-inositol 4,5-bisphosphate (1-18:1, 2-16:1) transport, nucleus-cytoplasm
   1-phosphatidyl-1D-myo-inositol 4,5-bisphosphate (1-18:1, 2-16:1) [nucleus] → 1-phosphatidyl-1D-myo-inositol 4,5-bisphosphate (1-18:1, 2-16:1) [cytoplasm]

2675. 1-phosphatidyl-1D-myo-inositol 4,5-bisphosphate (1-16:0, 2-18:1) transport, cell envelope-cytoplasm
   1-phosphatidyl-1D-myo-inositol 4,5-bisphosphate (1-16:0, 2-18:1) [cell envelope] → 1-phosphatidyl-1D-myo-inositol 4,5-bisphosphate (1-16:0, 2-18:1) [cytoplasm]

2676. 1-phosphatidyl-1D-myo-inositol 4,5-bisphosphate (1-16:0, 2-18:1) transport, cell envelope-cytoplasm (reversible)
   1-phosphatidyl-1D-myo-inositol 4,5-bisphosphate (1-16:0, 2-18:1) [cytoplasm] → 1-phosphatidyl-1D-myo-inositol 4,5-bisphosphate (1-16:0, 2-18:1) [cell envelope]

2677. 1-phosphatidyl-1D-myo-inositol 4,5-bisphosphate (1-16:0, 2-18:1) transport, cell envelope-ER membrane
   1-phosphatidyl-1D-myo-inositol 4,5-bisphosphate (1-16:0, 2-18:1) [cell envelope] → 1-phosphatidyl-1D-myo-inositol 4,5-bisphosphate (1-16:0, 2-18:1) [endoplasmic reticulum membrane]

2678. 1-phosphatidyl-1D-myo-inositol 4,5-bisphosphate (1-16:0, 2-18:1) transport, cell envelope-ER membrane (reversible)
   1-phosphatidyl-1D-myo-inositol 4,5-bisphosphate (1-16:0, 2-18:1) [endoplasmic reticulum membrane] → 1-phosphatidyl-1D-myo-inositol 4,5-bisphosphate (1-16:0, 2-18:1) [cell envelope]

2679. 1-phosphatidyl-1D-myo-inositol 4,5-bisphosphate (1-16:0, 2-18:1) transport, nucleus-cytoplasm (reversible)
   1-phosphatidyl-1D-myo-inositol 4,5-bisphosphate (1-16:0, 2-18:1) [cytoplasm] → 1-phosphatidyl-1D-myo-inositol 4,5-bisphosphate (1-16:0, 2-18:1) [nucleus]

2680. 1-phosphatidyl-1D-myo-inositol 4,5-bisphosphate (1-16:0, 2-18:1) transport, nucleus-cytoplasm
   1-phosphatidyl-1D-myo-inositol 4,5-bisphosphate (1-16:0, 2-18:1) [nucleus] → 1-phosphatidyl-1D-myo-inositol 4,5-bisphosphate (1-16:0, 2-18:1) [cytoplasm]

2681. 1-phosphatidyl-1D-myo-inositol 4,5-bisphosphate (1-16:1, 2-18:1) transport, cell envelope-cytoplasm
   1-phosphatidyl-1D-myo-inositol 4,5-bisphosphate (1-16:1, 2-18:1) [cell envelope] → 1-phosphatidyl-1D-myo-inositol 4,5-bisphosphate (1-16:1, 2-18:1) [cytoplasm]

2682. 1-phosphatidyl-1D-myo-inositol 4,5-bisphosphate (1-16:1, 2-18:1) transport, cell envelope-cytoplasm (reversible)
   1-phosphatidyl-1D-myo-inositol 4,5-bisphosphate (1-16:1, 2-18:1) [cytoplasm] → 1-phosphatidyl-1D-myo-inositol 4,5-bisphosphate (1-16:1, 2-18:1) [cell envelope]

2683. 1-phosphatidyl-1D-myo-inositol 4,5-bisphosphate (1-16:1, 2-18:1) transport, cell envelope-ER membrane
   1-phosphatidyl-1D-myo-inositol 4,5-bisphosphate (1-16:1, 2-18:1) [cell envelope] → 1-phosphatidyl-1D-myo-inositol 4,5-bisphosphate (1-16:1, 2-18:1) [endoplasmic reticulum membrane]

2684. 1-phosphatidyl-1D-myo-inositol 4,5-bisphosphate (1-16:1, 2-18:1) transport, cell envelope-ER membrane (reversible)
   1-phosphatidyl-1D-myo-inositol 4,5-bisphosphate (1-16:1, 2-18:1) [endoplasmic reticulum membrane] → 1-phosphatidyl-1D-myo-inositol 4,5-bisphosphate (1-16:1, 2-18:1) [cell envelope]

2685. 1-phosphatidyl-1D-myo-inositol 4,5-bisphosphate (1-16:1, 2-18:1) transport, nucleus-cytoplasm (reversible)
   1-phosphatidyl-1D-myo-inositol 4,5-bisphosphate (1-16:1, 2-18:1) [cytoplasm] → 1-phosphatidyl-1D-myo-inositol 4,5-bisphosphate (1-16:1, 2-18:1) [nucleus]

2686. 1-phosphatidyl-1D-myo-inositol 4,5-bisphosphate (1-16:1, 2-18:1) transport, nucleus-cytoplasm
   1-phosphatidyl-1D-myo-inositol 4,5-bisphosphate (1-16:1, 2-18:1) [nucleus] → 1-phosphatidyl-1D-myo-inositol 4,5-bisphosphate (1-16:1, 2-18:1) [cytoplasm]

2687. 1-phosphatidyl-1D-myo-inositol 4,5-bisphosphate (1-18:0, 2-18:1) transport, cell envelope-cytoplasm
   1-phosphatidyl-1D-myo-inositol 4,5-bisphosphate (1-18:0, 2-18:1) [cell envelope] → 1-phosphatidyl-1D-myo-inositol 4,5-bisphosphate (1-18:0, 2-18:1) [cytoplasm]

2688. 1-phosphatidyl-1D-myo-inositol 4,5-bisphosphate (1-18:0, 2-18:1) transport, cell envelope-cytoplasm (reversible)
   1-phosphatidyl-1D-myo-inositol 4,5-bisphosphate (1-18:0, 2-18:1) [cytoplasm] → 1-phosphatidyl-1D-myo-inositol 4,5-bisphosphate (1-18:0, 2-18:1) [cell envelope]

2689. 1-phosphatidyl-1D-myo-inositol 4,5-bisphosphate (1-18:0, 2-18:1) transport, cell envelope-ER membrane
   1-phosphatidyl-1D-myo-inositol 4,5-bisphosphate (1-18:0, 2-18:1) [cell envelope] → 1-phosphatidyl-1D-myo-inositol 4,5-bisphosphate (1-18:0, 2-18:1) [endoplasmic reticulum membrane]

2690. 1-phosphatidyl-1D-myo-inositol 4,5-bisphosphate (1-18:0, 2-18:1) transport, cell envelope-ER membrane (reversible)
   1-phosphatidyl-1D-myo-inositol 4,5-bisphosphate (1-18:0, 2-18:1) [endoplasmic reticulum membrane] → 1-phosphatidyl-1D-myo-inositol 4,5-bisphosphate (1-18:0, 2-18:1) [cell envelope]

2691. 1-phosphatidyl-1D-myo-inositol 4,5-bisphosphate (1-18:0, 2-18:1) transport, nucleus-cytoplasm (reversible)
   1-phosphatidyl-1D-myo-inositol 4,5-bisphosphate (1-18:0, 2-18:1) [cytoplasm] → 1-phosphatidyl-1D-myo-inositol 4,5-bisphosphate (1-18:0, 2-18:1) [nucleus]

2692. 1-phosphatidyl-1D-myo-inositol 4,5-bisphosphate (1-18:0, 2-18:1) transport, nucleus-cytoplasm
   1-phosphatidyl-1D-myo-inositol 4,5-bisphosphate (1-18:0, 2-18:1) [nucleus] → 1-phosphatidyl-1D-myo-inositol 4,5-bisphosphate (1-18:0, 2-18:1) [cytoplasm]

2693. 1-phosphatidyl-1D-myo-inositol 4,5-bisphosphate (1-18:1, 2-18:1) transport, cell envelope-cytoplasm
   1-phosphatidyl-1D-myo-inositol 4,5-bisphosphate (1-18:1, 2-18:1) [cell envelope] → 1-phosphatidyl-1D-myo-inositol 4,5-bisphosphate (1-18:1, 2-18:1) [cytoplasm]

2694. 1-phosphatidyl-1D-myo-inositol 4,5-bisphosphate (1-18:1, 2-18:1) transport, cell envelope-cytoplasm (reversible)
   1-phosphatidyl-1D-myo-inositol 4,5-bisphosphate (1-18:1, 2-18:1) [cytoplasm] → 1-phosphatidyl-1D-myo-inositol 4,5-bisphosphate (1-18:1, 2-18:1) [cell envelope]

2695. 1-phosphatidyl-1D-myo-inositol 4,5-bisphosphate (1-18:1, 2-18:1) transport, cell envelope-ER membrane
   1-phosphatidyl-1D-myo-inositol 4,5-bisphosphate (1-18:1, 2-18:1) [cell envelope] → 1-phosphatidyl-1D-myo-inositol 4,5-bisphosphate (1-18:1, 2-18:1) [endoplasmic reticulum membrane]

2696. 1-phosphatidyl-1D-myo-inositol 4,5-bisphosphate (1-18:1, 2-18:1) transport, cell envelope-ER membrane (reversible)
   1-phosphatidyl-1D-myo-inositol 4,5-bisphosphate (1-18:1, 2-18:1) [endoplasmic reticulum membrane] → 1-phosphatidyl-1D-myo-inositol 4,5-bisphosphate (1-18:1, 2-18:1) [cell envelope]

2697. 1-phosphatidyl-1D-myo-inositol 4,5-bisphosphate (1-18:1, 2-18:1) transport, nucleus-cytoplasm (reversible)
   1-phosphatidyl-1D-myo-inositol 4,5-bisphosphate (1-18:1, 2-18:1) [cytoplasm] → 1-phosphatidyl-1D-myo-inositol 4,5-bisphosphate (1-18:1, 2-18:1) [nucleus]

2698. 1-phosphatidyl-1D-myo-inositol 4,5-bisphosphate (1-18:1, 2-18:1) transport, nucleus-cytoplasm
   1-phosphatidyl-1D-myo-inositol 4,5-bisphosphate (1-18:1, 2-18:1) [nucleus] → 1-phosphatidyl-1D-myo-inositol 4,5-bisphosphate (1-18:1, 2-18:1) [cytoplasm]

2699. 1-phosphatidyl-1D-myo-inositol 3,5-bisphosphate (1-16:0, 2-16:1) transport, vacuolar membrane-cytoplasm
   1-phosphatidyl-1D-myo-inositol 3,5-bisphosphate (1-16:0, 2-16:1) [vacuolar membrane] → 1-phosphatidyl-1D-myo-inositol 3,5-bisphosphate (1-16:0, 2-16:1) [cytoplasm]

2700. 1-phosphatidyl-1D-myo-inositol 3,5-bisphosphate (1-16:0, 2-16:1) transport, vacuolar membrane-cytoplasm (reversible)
   1-phosphatidyl-1D-myo-inositol 3,5-bisphosphate (1-16:0, 2-16:1) [cytoplasm] → 1-phosphatidyl-1D-myo-inositol 3,5-bisphosphate (1-16:0, 2-16:1) [vacuolar membrane]

2701. 1-phosphatidyl-1D-myo-inositol 3,5-bisphosphate (1-16:0, 2-16:1) transport, vacuolar membrane-cell envelope
   1-phosphatidyl-1D-myo-inositol 3,5-bisphosphate (1-16:0, 2-16:1) [vacuolar membrane] → 1-phosphatidyl-1D-myo-inositol 3,5-bisphosphate (1-16:0, 2-16:1) [cell envelope]

2702. 1-phosphatidyl-1D-myo-inositol 3,5-bisphosphate (1-16:0, 2-16:1) transport, vacuolar membrane-cell envelope (reversible)
   1-phosphatidyl-1D-myo-inositol 3,5-bisphosphate (1-16:0, 2-16:1) [cell envelope] → 1-phosphatidyl-1D-myo-inositol 3,5-bisphosphate (1-16:0, 2-16:1) [vacuolar membrane]

2703. PI 3,5-P2 phosphatase (1-16:0, 2-16:1), vacuolar membrane (No1)
   H2O [vacuolar membrane] + 1-phosphatidyl-1D-myo-inositol 3,5-bisphosphate (1-16:0, 2-16:1) [vacuolar membrane] + 3.33467e-07 prot_Q06708 [cytoplasm] + 3.33467e-07 prot_P42837 [cytoplasm] → phosphate [vacuolar membrane] + 1-phosphatidyl-1D-myo-inositol 3-phosphate (1-16:0, 2-16:1) [vacuolar membrane]
   Genes: VAC14 [YLR386W] and FIG4 [YNL325C]

2704. 1-phosphatidyl-1D-myo-inositol 3-phosphate (1-16:0, 2-16:1) transport, vacuolar membrane-ER membrane
   1-phosphatidyl-1D-myo-inositol 3-phosphate (1-16:0, 2-16:1) [vacuolar membrane] → 1-phosphatidyl-1D-myo-inositol 3-phosphate (1-16:0, 2-16:1) [endoplasmic reticulum membrane]

2705. 1-phosphatidyl-1D-myo-inositol 3-phosphate (1-16:0, 2-16:1) transport, vacuolar membrane-ER membrane (reversible)
   1-phosphatidyl-1D-myo-inositol 3-phosphate (1-16:0, 2-16:1) [endoplasmic reticulum membrane] → 1-phosphatidyl-1D-myo-inositol 3-phosphate (1-16:0, 2-16:1) [vacuolar membrane]

2706. 1-phosphatidyl-1D-myo-inositol 3-phosphate (1-16:0, 2-16:1) transport, vacuolar membrane-Golgi membrane
   1-phosphatidyl-1D-myo-inositol 3-phosphate (1-16:0, 2-16:1) [vacuolar membrane] → 1-phosphatidyl-1D-myo-inositol 3-phosphate (1-16:0, 2-16:1) [Golgi membrane]

2707. 1-phosphatidyl-1D-myo-inositol 3-phosphate (1-16:0, 2-16:1) transport, vacuolar membrane-Golgi membrane (reversible)
   1-phosphatidyl-1D-myo-inositol 3-phosphate (1-16:0, 2-16:1) [Golgi membrane] → 1-phosphatidyl-1D-myo-inositol 3-phosphate (1-16:0, 2-16:1) [vacuolar membrane]

2708. 1-phosphatidyl-1D-myo-inositol 3,5-bisphosphate (1-16:1, 2-16:1) transport, vacuolar membrane-cytoplasm
   1-phosphatidyl-1D-myo-inositol 3,5-bisphosphate (1-16:1, 2-16:1) [vacuolar membrane] → 1-phosphatidyl-1D-myo-inositol 3,5-bisphosphate (1-16:1, 2-16:1) [cytoplasm]

2709. 1-phosphatidyl-1D-myo-inositol 3,5-bisphosphate (1-16:1, 2-16:1) transport, vacuolar membrane-cytoplasm (reversible)
   1-phosphatidyl-1D-myo-inositol 3,5-bisphosphate (1-16:1, 2-16:1) [cytoplasm] → 1-phosphatidyl-1D-myo-inositol 3,5-bisphosphate (1-16:1, 2-16:1) [vacuolar membrane]

2710. 1-phosphatidyl-1D-myo-inositol 3,5-bisphosphate (1-16:1, 2-16:1) transport, vacuolar membrane-cell envelope
   1-phosphatidyl-1D-myo-inositol 3,5-bisphosphate (1-16:1, 2-16:1) [vacuolar membrane] → 1-phosphatidyl-1D-myo-inositol 3,5-bisphosphate (1-16:1, 2-16:1) [cell envelope]

2711. 1-phosphatidyl-1D-myo-inositol 3,5-bisphosphate (1-16:1, 2-16:1) transport, vacuolar membrane-cell envelope (reversible)
   1-phosphatidyl-1D-myo-inositol 3,5-bisphosphate (1-16:1, 2-16:1) [cell envelope] → 1-phosphatidyl-1D-myo-inositol 3,5-bisphosphate (1-16:1, 2-16:1) [vacuolar membrane]

2712. PI 3,5-P2 phosphatase (1-16:1, 2-16:1), vacuolar membrane (No1)
   H2O [vacuolar membrane] + 1-phosphatidyl-1D-myo-inositol 3,5-bisphosphate (1-16:1, 2-16:1) [vacuolar membrane] + 3.33467e-07 prot_Q06708 [cytoplasm] + 3.33467e-07 prot_P42837 [cytoplasm] → phosphate [vacuolar membrane] + 1-phosphatidyl-1D-myo-inositol 3-phosphate (1-16:1, 2-16:1) [vacuolar membrane]
   Genes: VAC14 [YLR386W] and FIG4 [YNL325C]

2713. 1-phosphatidyl-1D-myo-inositol 3-phosphate (1-16:1, 2-16:1) transport, vacuolar membrane-ER membrane
   1-phosphatidyl-1D-myo-inositol 3-phosphate (1-16:1, 2-16:1) [vacuolar membrane] → 1-phosphatidyl-1D-myo-inositol 3-phosphate (1-16:1, 2-16:1) [endoplasmic reticulum membrane]

2714. 1-phosphatidyl-1D-myo-inositol 3-phosphate (1-16:1, 2-16:1) transport, vacuolar membrane-ER membrane (reversible)
   1-phosphatidyl-1D-myo-inositol 3-phosphate (1-16:1, 2-16:1) [endoplasmic reticulum membrane] → 1-phosphatidyl-1D-myo-inositol 3-phosphate (1-16:1, 2-16:1) [vacuolar membrane]

2715. 1-phosphatidyl-1D-myo-inositol 3-phosphate (1-16:1, 2-16:1) transport, vacuolar membrane-Golgi membrane
   1-phosphatidyl-1D-myo-inositol 3-phosphate (1-16:1, 2-16:1) [vacuolar membrane] → 1-phosphatidyl-1D-myo-inositol 3-phosphate (1-16:1, 2-16:1) [Golgi membrane]

2716. 1-phosphatidyl-1D-myo-inositol 3-phosphate (1-16:1, 2-16:1) transport, vacuolar membrane-Golgi membrane (reversible)
   1-phosphatidyl-1D-myo-inositol 3-phosphate (1-16:1, 2-16:1) [Golgi membrane] → 1-phosphatidyl-1D-myo-inositol 3-phosphate (1-16:1, 2-16:1) [vacuolar membrane]

2717. 1-phosphatidyl-1D-myo-inositol 3,5-bisphosphate (1-18:0, 2-16:1) transport, vacuolar membrane-cytoplasm
   1-phosphatidyl-1D-myo-inositol 3,5-bisphosphate (1-18:0, 2-16:1) [vacuolar membrane] → 1-phosphatidyl-1D-myo-inositol 3,5-bisphosphate (1-18:0, 2-16:1) [cytoplasm]

2718. 1-phosphatidyl-1D-myo-inositol 3,5-bisphosphate (1-18:0, 2-16:1) transport, vacuolar membrane-cytoplasm (reversible)
   1-phosphatidyl-1D-myo-inositol 3,5-bisphosphate (1-18:0, 2-16:1) [cytoplasm] → 1-phosphatidyl-1D-myo-inositol 3,5-bisphosphate (1-18:0, 2-16:1) [vacuolar membrane]

2719. 1-phosphatidyl-1D-myo-inositol 3,5-bisphosphate (1-18:0, 2-16:1) transport, vacuolar membrane-cell envelope
   1-phosphatidyl-1D-myo-inositol 3,5-bisphosphate (1-18:0, 2-16:1) [vacuolar membrane] → 1-phosphatidyl-1D-myo-inositol 3,5-bisphosphate (1-18:0, 2-16:1) [cell envelope]

2720. 1-phosphatidyl-1D-myo-inositol 3,5-bisphosphate (1-18:0, 2-16:1) transport, vacuolar membrane-cell envelope (reversible)
   1-phosphatidyl-1D-myo-inositol 3,5-bisphosphate (1-18:0, 2-16:1) [cell envelope] → 1-phosphatidyl-1D-myo-inositol 3,5-bisphosphate (1-18:0, 2-16:1) [vacuolar membrane]

2721. PI 3,5-P2 phosphatase (1-18:0, 2-16:1), vacuolar membrane (No1)
   H2O [vacuolar membrane] + 1-phosphatidyl-1D-myo-inositol 3,5-bisphosphate (1-18:0, 2-16:1) [vacuolar membrane] + 3.33467e-07 prot_Q06708 [cytoplasm] + 3.33467e-07 prot_P42837 [cytoplasm] → phosphate [vacuolar membrane] + 1-phosphatidyl-1D-myo-inositol 3-phosphate (1-18:0, 2-16:1) [vacuolar membrane]
   Genes: VAC14 [YLR386W] and FIG4 [YNL325C]

2722. 1-phosphatidyl-1D-myo-inositol 3-phosphate (1-18:0, 2-16:1) transport, vacuolar membrane-ER membrane
   1-phosphatidyl-1D-myo-inositol 3-phosphate (1-18:0, 2-16:1) [vacuolar membrane] → 1-phosphatidyl-1D-myo-inositol 3-phosphate (1-18:0, 2-16:1) [endoplasmic reticulum membrane]

2723. 1-phosphatidyl-1D-myo-inositol 3-phosphate (1-18:0, 2-16:1) transport, vacuolar membrane-ER membrane (reversible)
   1-phosphatidyl-1D-myo-inositol 3-phosphate (1-18:0, 2-16:1) [endoplasmic reticulum membrane] → 1-phosphatidyl-1D-myo-inositol 3-phosphate (1-18:0, 2-16:1) [vacuolar membrane]

2724. 1-phosphatidyl-1D-myo-inositol 3-phosphate (1-18:0, 2-16:1) transport, vacuolar membrane-Golgi membrane
   1-phosphatidyl-1D-myo-inositol 3-phosphate (1-18:0, 2-16:1) [vacuolar membrane] → 1-phosphatidyl-1D-myo-inositol 3-phosphate (1-18:0, 2-16:1) [Golgi membrane]

2725. 1-phosphatidyl-1D-myo-inositol 3-phosphate (1-18:0, 2-16:1) transport, vacuolar membrane-Golgi membrane (reversible)
   1-phosphatidyl-1D-myo-inositol 3-phosphate (1-18:0, 2-16:1) [Golgi membrane] → 1-phosphatidyl-1D-myo-inositol 3-phosphate (1-18:0, 2-16:1) [vacuolar membrane]

2726. 1-phosphatidyl-1D-myo-inositol 3,5-bisphosphate (1-18:1, 2-16:1) transport, vacuolar membrane-cytoplasm
   1-phosphatidyl-1D-myo-inositol 3,5-bisphosphate (1-18:1, 2-16:1) [vacuolar membrane] → 1-phosphatidyl-1D-myo-inositol 3,5-bisphosphate (1-18:1, 2-16:1) [cytoplasm]

2727. 1-phosphatidyl-1D-myo-inositol 3,5-bisphosphate (1-18:1, 2-16:1) transport, vacuolar membrane-cytoplasm (reversible)
   1-phosphatidyl-1D-myo-inositol 3,5-bisphosphate (1-18:1, 2-16:1) [cytoplasm] → 1-phosphatidyl-1D-myo-inositol 3,5-bisphosphate (1-18:1, 2-16:1) [vacuolar membrane]

2728. 1-phosphatidyl-1D-myo-inositol 3,5-bisphosphate (1-18:1, 2-16:1) transport, vacuolar membrane-cell envelope
   1-phosphatidyl-1D-myo-inositol 3,5-bisphosphate (1-18:1, 2-16:1) [vacuolar membrane] → 1-phosphatidyl-1D-myo-inositol 3,5-bisphosphate (1-18:1, 2-16:1) [cell envelope]

2729. 1-phosphatidyl-1D-myo-inositol 3,5-bisphosphate (1-18:1, 2-16:1) transport, vacuolar membrane-cell envelope (reversible)
   1-phosphatidyl-1D-myo-inositol 3,5-bisphosphate (1-18:1, 2-16:1) [cell envelope] → 1-phosphatidyl-1D-myo-inositol 3,5-bisphosphate (1-18:1, 2-16:1) [vacuolar membrane]

2730. PI 3,5-P2 phosphatase (1-18:1, 2-16:1), vacuolar membrane (No1)
   H2O [vacuolar membrane] + 1-phosphatidyl-1D-myo-inositol 3,5-bisphosphate (1-18:1, 2-16:1) [vacuolar membrane] + 3.33467e-07 prot_Q06708 [cytoplasm] + 3.33467e-07 prot_P42837 [cytoplasm] → phosphate [vacuolar membrane] + 1-phosphatidyl-1D-myo-inositol 3-phosphate (1-18:1, 2-16:1) [vacuolar membrane]
   Genes: VAC14 [YLR386W] and FIG4 [YNL325C]

2731. 1-phosphatidyl-1D-myo-inositol 3-phosphate (1-18:1, 2-16:1) transport, vacuolar membrane-ER membrane
   1-phosphatidyl-1D-myo-inositol 3-phosphate (1-18:1, 2-16:1) [vacuolar membrane] → 1-phosphatidyl-1D-myo-inositol 3-phosphate (1-18:1, 2-16:1) [endoplasmic reticulum membrane]

2732. 1-phosphatidyl-1D-myo-inositol 3-phosphate (1-18:1, 2-16:1) transport, vacuolar membrane-ER membrane (reversible)
   1-phosphatidyl-1D-myo-inositol 3-phosphate (1-18:1, 2-16:1) [endoplasmic reticulum membrane] → 1-phosphatidyl-1D-myo-inositol 3-phosphate (1-18:1, 2-16:1) [vacuolar membrane]

2733. 1-phosphatidyl-1D-myo-inositol 3-phosphate (1-18:1, 2-16:1) transport, vacuolar membrane-Golgi membrane
   1-phosphatidyl-1D-myo-inositol 3-phosphate (1-18:1, 2-16:1) [vacuolar membrane] → 1-phosphatidyl-1D-myo-inositol 3-phosphate (1-18:1, 2-16:1) [Golgi membrane]

2734. 1-phosphatidyl-1D-myo-inositol 3-phosphate (1-18:1, 2-16:1) transport, vacuolar membrane-Golgi membrane (reversible)
   1-phosphatidyl-1D-myo-inositol 3-phosphate (1-18:1, 2-16:1) [Golgi membrane] → 1-phosphatidyl-1D-myo-inositol 3-phosphate (1-18:1, 2-16:1) [vacuolar membrane]

2735. 1-phosphatidyl-1D-myo-inositol 3,5-bisphosphate (1-16:0, 2-18:1) transport, vacuolar membrane-cytoplasm
   1-phosphatidyl-1D-myo-inositol 3,5-bisphosphate (1-16:0, 2-18:1) [vacuolar membrane] → 1-phosphatidyl-1D-myo-inositol 3,5-bisphosphate (1-16:0, 2-18:1) [cytoplasm]

2736. 1-phosphatidyl-1D-myo-inositol 3,5-bisphosphate (1-16:0, 2-18:1) transport, vacuolar membrane-cytoplasm (reversible)
   1-phosphatidyl-1D-myo-inositol 3,5-bisphosphate (1-16:0, 2-18:1) [cytoplasm] → 1-phosphatidyl-1D-myo-inositol 3,5-bisphosphate (1-16:0, 2-18:1) [vacuolar membrane]

2737. 1-phosphatidyl-1D-myo-inositol 3,5-bisphosphate (1-16:0, 2-18:1) transport, vacuolar membrane-cell envelope
   1-phosphatidyl-1D-myo-inositol 3,5-bisphosphate (1-16:0, 2-18:1) [vacuolar membrane] → 1-phosphatidyl-1D-myo-inositol 3,5-bisphosphate (1-16:0, 2-18:1) [cell envelope]

2738. 1-phosphatidyl-1D-myo-inositol 3,5-bisphosphate (1-16:0, 2-18:1) transport, vacuolar membrane-cell envelope (reversible)
   1-phosphatidyl-1D-myo-inositol 3,5-bisphosphate (1-16:0, 2-18:1) [cell envelope] → 1-phosphatidyl-1D-myo-inositol 3,5-bisphosphate (1-16:0, 2-18:1) [vacuolar membrane]

2739. PI 3,5-P2 phosphatase (1-16:0, 2-18:1), vacuolar membrane (No1)
   H2O [vacuolar membrane] + 1-phosphatidyl-1D-myo-inositol 3,5-bisphosphate (1-16:0, 2-18:1) [vacuolar membrane] + 3.33467e-07 prot_Q06708 [cytoplasm] + 3.33467e-07 prot_P42837 [cytoplasm] → phosphate [vacuolar membrane] + 1-phosphatidyl-1D-myo-inositol 3-phosphate (1-16:0, 2-18:1) [vacuolar membrane]
   Genes: VAC14 [YLR386W] and FIG4 [YNL325C]

2740. 1-phosphatidyl-1D-myo-inositol 3-phosphate (1-16:0, 2-18:1) transport, vacuolar membrane-ER membrane
   1-phosphatidyl-1D-myo-inositol 3-phosphate (1-16:0, 2-18:1) [vacuolar membrane] → 1-phosphatidyl-1D-myo-inositol 3-phosphate (1-16:0, 2-18:1) [endoplasmic reticulum membrane]

2741. 1-phosphatidyl-1D-myo-inositol 3-phosphate (1-16:0, 2-18:1) transport, vacuolar membrane-ER membrane (reversible)
   1-phosphatidyl-1D-myo-inositol 3-phosphate (1-16:0, 2-18:1) [endoplasmic reticulum membrane] → 1-phosphatidyl-1D-myo-inositol 3-phosphate (1-16:0, 2-18:1) [vacuolar membrane]

2742. 1-phosphatidyl-1D-myo-inositol 3-phosphate (1-16:0, 2-18:1) transport, vacuolar membrane-Golgi membrane
   1-phosphatidyl-1D-myo-inositol 3-phosphate (1-16:0, 2-18:1) [vacuolar membrane] → 1-phosphatidyl-1D-myo-inositol 3-phosphate (1-16:0, 2-18:1) [Golgi membrane]

2743. 1-phosphatidyl-1D-myo-inositol 3-phosphate (1-16:0, 2-18:1) transport, vacuolar membrane-Golgi membrane (reversible)
   1-phosphatidyl-1D-myo-inositol 3-phosphate (1-16:0, 2-18:1) [Golgi membrane] → 1-phosphatidyl-1D-myo-inositol 3-phosphate (1-16:0, 2-18:1) [vacuolar membrane]

2744. 1-phosphatidyl-1D-myo-inositol 3,5-bisphosphate (1-16:1, 2-18:1) transport, vacuolar membrane-cytoplasm
   1-phosphatidyl-1D-myo-inositol 3,5-bisphosphate (1-16:1, 2-18:1) [vacuolar membrane] → 1-phosphatidyl-1D-myo-inositol 3,5-bisphosphate (1-16:1, 2-18:1) [cytoplasm]

2745. 1-phosphatidyl-1D-myo-inositol 3,5-bisphosphate (1-16:1, 2-18:1) transport, vacuolar membrane-cytoplasm (reversible)
   1-phosphatidyl-1D-myo-inositol 3,5-bisphosphate (1-16:1, 2-18:1) [cytoplasm] → 1-phosphatidyl-1D-myo-inositol 3,5-bisphosphate (1-16:1, 2-18:1) [vacuolar membrane]

2746. 1-phosphatidyl-1D-myo-inositol 3,5-bisphosphate (1-16:1, 2-18:1) transport, vacuolar membrane-cell envelope
   1-phosphatidyl-1D-myo-inositol 3,5-bisphosphate (1-16:1, 2-18:1) [vacuolar membrane] → 1-phosphatidyl-1D-myo-inositol 3,5-bisphosphate (1-16:1, 2-18:1) [cell envelope]

2747. 1-phosphatidyl-1D-myo-inositol 3,5-bisphosphate (1-16:1, 2-18:1) transport, vacuolar membrane-cell envelope (reversible)
   1-phosphatidyl-1D-myo-inositol 3,5-bisphosphate (1-16:1, 2-18:1) [cell envelope] → 1-phosphatidyl-1D-myo-inositol 3,5-bisphosphate (1-16:1, 2-18:1) [vacuolar membrane]

2748. PI 3,5-P2 phosphatase (1-16:1, 2-18:1), vacuolar membrane (No1)
   H2O [vacuolar membrane] + 1-phosphatidyl-1D-myo-inositol 3,5-bisphosphate (1-16:1, 2-18:1) [vacuolar membrane] + 3.33467e-07 prot_Q06708 [cytoplasm] + 3.33467e-07 prot_P42837 [cytoplasm] → phosphate [vacuolar membrane] + 1-phosphatidyl-1D-myo-inositol 3-phosphate (1-16:1, 2-18:1) [vacuolar membrane]
   Genes: VAC14 [YLR386W] and FIG4 [YNL325C]

2749. 1-phosphatidyl-1D-myo-inositol 3-phosphate (1-16:1, 2-18:1) transport, vacuolar membrane-ER membrane
   1-phosphatidyl-1D-myo-inositol 3-phosphate (1-16:1, 2-18:1) [vacuolar membrane] → 1-phosphatidyl-1D-myo-inositol 3-phosphate (1-16:1, 2-18:1) [endoplasmic reticulum membrane]

2750. 1-phosphatidyl-1D-myo-inositol 3-phosphate (1-16:1, 2-18:1) transport, vacuolar membrane-ER membrane (reversible)
   1-phosphatidyl-1D-myo-inositol 3-phosphate (1-16:1, 2-18:1) [endoplasmic reticulum membrane] → 1-phosphatidyl-1D-myo-inositol 3-phosphate (1-16:1, 2-18:1) [vacuolar membrane]

2751. 1-phosphatidyl-1D-myo-inositol 3-phosphate (1-16:1, 2-18:1) transport, vacuolar membrane-Golgi membrane
   1-phosphatidyl-1D-myo-inositol 3-phosphate (1-16:1, 2-18:1) [vacuolar membrane] → 1-phosphatidyl-1D-myo-inositol 3-phosphate (1-16:1, 2-18:1) [Golgi membrane]

2752. 1-phosphatidyl-1D-myo-inositol 3-phosphate (1-16:1, 2-18:1) transport, vacuolar membrane-Golgi membrane (reversible)
   1-phosphatidyl-1D-myo-inositol 3-phosphate (1-16:1, 2-18:1) [Golgi membrane] → 1-phosphatidyl-1D-myo-inositol 3-phosphate (1-16:1, 2-18:1) [vacuolar membrane]

2753. 1-phosphatidyl-1D-myo-inositol 3,5-bisphosphate (1-18:0, 2-18:1) transport, vacuolar membrane-cytoplasm
   1-phosphatidyl-1D-myo-inositol 3,5-bisphosphate (1-18:0, 2-18:1) [vacuolar membrane] → 1-phosphatidyl-1D-myo-inositol 3,5-bisphosphate (1-18:0, 2-18:1) [cytoplasm]

2754. 1-phosphatidyl-1D-myo-inositol 3,5-bisphosphate (1-18:0, 2-18:1) transport, vacuolar membrane-cytoplasm (reversible)
   1-phosphatidyl-1D-myo-inositol 3,5-bisphosphate (1-18:0, 2-18:1) [cytoplasm] → 1-phosphatidyl-1D-myo-inositol 3,5-bisphosphate (1-18:0, 2-18:1) [vacuolar membrane]

2755. 1-phosphatidyl-1D-myo-inositol 3,5-bisphosphate (1-18:0, 2-18:1) transport, vacuolar membrane-cell envelope
   1-phosphatidyl-1D-myo-inositol 3,5-bisphosphate (1-18:0, 2-18:1) [vacuolar membrane] → 1-phosphatidyl-1D-myo-inositol 3,5-bisphosphate (1-18:0, 2-18:1) [cell envelope]

2756. 1-phosphatidyl-1D-myo-inositol 3,5-bisphosphate (1-18:0, 2-18:1) transport, vacuolar membrane-cell envelope (reversible)
   1-phosphatidyl-1D-myo-inositol 3,5-bisphosphate (1-18:0, 2-18:1) [cell envelope] → 1-phosphatidyl-1D-myo-inositol 3,5-bisphosphate (1-18:0, 2-18:1) [vacuolar membrane]

2757. PI 3,5-P2 phosphatase (1-18:0, 2-18:1), vacuolar membrane (No1)
   H2O [vacuolar membrane] + 1-phosphatidyl-1D-myo-inositol 3,5-bisphosphate (1-18:0, 2-18:1) [vacuolar membrane] + 3.33467e-07 prot_Q06708 [cytoplasm] + 3.33467e-07 prot_P42837 [cytoplasm] → phosphate [vacuolar membrane] + 1-phosphatidyl-1D-myo-inositol 3-phosphate (1-18:0, 2-18:1) [vacuolar membrane]
   Genes: VAC14 [YLR386W] and FIG4 [YNL325C]

2758. 1-phosphatidyl-1D-myo-inositol 3-phosphate (1-18:0, 2-18:1) transport, vacuolar membrane-ER membrane
   1-phosphatidyl-1D-myo-inositol 3-phosphate (1-18:0, 2-18:1) [vacuolar membrane] → 1-phosphatidyl-1D-myo-inositol 3-phosphate (1-18:0, 2-18:1) [endoplasmic reticulum membrane]

2759. 1-phosphatidyl-1D-myo-inositol 3-phosphate (1-18:0, 2-18:1) transport, vacuolar membrane-ER membrane (reversible)
   1-phosphatidyl-1D-myo-inositol 3-phosphate (1-18:0, 2-18:1) [endoplasmic reticulum membrane] → 1-phosphatidyl-1D-myo-inositol 3-phosphate (1-18:0, 2-18:1) [vacuolar membrane]

2760. 1-phosphatidyl-1D-myo-inositol 3-phosphate (1-18:0, 2-18:1) transport, vacuolar membrane-Golgi membrane
   1-phosphatidyl-1D-myo-inositol 3-phosphate (1-18:0, 2-18:1) [vacuolar membrane] → 1-phosphatidyl-1D-myo-inositol 3-phosphate (1-18:0, 2-18:1) [Golgi membrane]

2761. 1-phosphatidyl-1D-myo-inositol 3-phosphate (1-18:0, 2-18:1) transport, vacuolar membrane-Golgi membrane (reversible)
   1-phosphatidyl-1D-myo-inositol 3-phosphate (1-18:0, 2-18:1) [Golgi membrane] → 1-phosphatidyl-1D-myo-inositol 3-phosphate (1-18:0, 2-18:1) [vacuolar membrane]

2762. 1-phosphatidyl-1D-myo-inositol 3,5-bisphosphate (1-18:1, 2-18:1) transport, vacuolar membrane-cytoplasm
   1-phosphatidyl-1D-myo-inositol 3,5-bisphosphate (1-18:1, 2-18:1) [vacuolar membrane] → 1-phosphatidyl-1D-myo-inositol 3,5-bisphosphate (1-18:1, 2-18:1) [cytoplasm]

2763. 1-phosphatidyl-1D-myo-inositol 3,5-bisphosphate (1-18:1, 2-18:1) transport, vacuolar membrane-cytoplasm (reversible)
   1-phosphatidyl-1D-myo-inositol 3,5-bisphosphate (1-18:1, 2-18:1) [cytoplasm] → 1-phosphatidyl-1D-myo-inositol 3,5-bisphosphate (1-18:1, 2-18:1) [vacuolar membrane]

2764. 1-phosphatidyl-1D-myo-inositol 3,5-bisphosphate (1-18:1, 2-18:1) transport, vacuolar membrane-cell envelope
   1-phosphatidyl-1D-myo-inositol 3,5-bisphosphate (1-18:1, 2-18:1) [vacuolar membrane] → 1-phosphatidyl-1D-myo-inositol 3,5-bisphosphate (1-18:1, 2-18:1) [cell envelope]

2765. 1-phosphatidyl-1D-myo-inositol 3,5-bisphosphate (1-18:1, 2-18:1) transport, vacuolar membrane-cell envelope (reversible)
   1-phosphatidyl-1D-myo-inositol 3,5-bisphosphate (1-18:1, 2-18:1) [cell envelope] → 1-phosphatidyl-1D-myo-inositol 3,5-bisphosphate (1-18:1, 2-18:1) [vacuolar membrane]

2766. PI 3,5-P2 phosphatase (1-18:1, 2-18:1), vacuolar membrane (No1)
   H2O [vacuolar membrane] + 1-phosphatidyl-1D-myo-inositol 3,5-bisphosphate (1-18:1, 2-18:1) [vacuolar membrane] + 3.33467e-07 prot_Q06708 [cytoplasm] + 3.33467e-07 prot_P42837 [cytoplasm] → phosphate [vacuolar membrane] + 1-phosphatidyl-1D-myo-inositol 3-phosphate (1-18:1, 2-18:1) [vacuolar membrane]
   Genes: VAC14 [YLR386W] and FIG4 [YNL325C]

2767. 1-phosphatidyl-1D-myo-inositol 3-phosphate (1-18:1, 2-18:1) transport, vacuolar membrane-ER membrane
   1-phosphatidyl-1D-myo-inositol 3-phosphate (1-18:1, 2-18:1) [vacuolar membrane] → 1-phosphatidyl-1D-myo-inositol 3-phosphate (1-18:1, 2-18:1) [endoplasmic reticulum membrane]

2768. 1-phosphatidyl-1D-myo-inositol 3-phosphate (1-18:1, 2-18:1) transport, vacuolar membrane-ER membrane (reversible)
   1-phosphatidyl-1D-myo-inositol 3-phosphate (1-18:1, 2-18:1) [endoplasmic reticulum membrane] → 1-phosphatidyl-1D-myo-inositol 3-phosphate (1-18:1, 2-18:1) [vacuolar membrane]

2769. 1-phosphatidyl-1D-myo-inositol 3-phosphate (1-18:1, 2-18:1) transport, vacuolar membrane-Golgi membrane
   1-phosphatidyl-1D-myo-inositol 3-phosphate (1-18:1, 2-18:1) [vacuolar membrane] → 1-phosphatidyl-1D-myo-inositol 3-phosphate (1-18:1, 2-18:1) [Golgi membrane]

2770. 1-phosphatidyl-1D-myo-inositol 3-phosphate (1-18:1, 2-18:1) transport, vacuolar membrane-Golgi membrane (reversible)
   1-phosphatidyl-1D-myo-inositol 3-phosphate (1-18:1, 2-18:1) [Golgi membrane] → 1-phosphatidyl-1D-myo-inositol 3-phosphate (1-18:1, 2-18:1) [vacuolar membrane]

2771. lignoceric acid transport, ER membrane-lipid particle
   lignoceric acid [endoplasmic reticulum membrane] → lignoceric acid [lipid particle]

2772. lignoceric acid transport, ER membrane-lipid particle (reversible)
   lignoceric acid [lipid particle] → lignoceric acid [endoplasmic reticulum membrane]

2773. lignoceric acid transport, ER membrane-ER
   lignoceric acid [endoplasmic reticulum membrane] → lignoceric acid [endoplasmic reticulum]

2774. lignoceric acid transport, ER membrane-ER (reversible)
   lignoceric acid [endoplasmic reticulum] → lignoceric acid [endoplasmic reticulum membrane]

2775. lignoceric acid transport, cell envelope-ER membrane (reversible)
   lignoceric acid [endoplasmic reticulum membrane] → lignoceric acid [cell envelope]

2776. lignoceric acid transport, cell envelope-ER membrane
   lignoceric acid [cell envelope] → lignoceric acid [endoplasmic reticulum membrane]

2777. cerotic acid transport, ER membrane-lipid particle
   cerotic acid [endoplasmic reticulum membrane] → cerotic acid [lipid particle]

2778. cerotic acid transport, ER membrane-lipid particle (reversible)
   cerotic acid [lipid particle] → cerotic acid [endoplasmic reticulum membrane]

2779. cerotic acid transport, ER membrane-ER
   cerotic acid [endoplasmic reticulum membrane] → cerotic acid [endoplasmic reticulum]

2780. cerotic acid transport, ER membrane-ER (reversible)
   cerotic acid [endoplasmic reticulum] → cerotic acid [endoplasmic reticulum membrane]

2781. cerotic acid transport, cell envelope-ER membrane (reversible)
   cerotic acid [endoplasmic reticulum membrane] → cerotic acid [cell envelope]

2782. cerotic acid transport, cell envelope-ER membrane
   cerotic acid [cell envelope] → cerotic acid [endoplasmic reticulum membrane]

2783. episteryl palmitoleate transport, ER membrane-lipid particle
   episteryl palmitoleate [endoplasmic reticulum membrane] → episteryl palmitoleate [lipid particle]

2784. episteryl palmitoleate transport, ER membrane-lipid particle (reversible)
   episteryl palmitoleate [lipid particle] → episteryl palmitoleate [endoplasmic reticulum membrane]

2785. episteryl ester hydrolase (16:1), lipid particle (No1)
   H2O [lipid particle] + episteryl palmitoleate [lipid particle] + 0.0793651 prot_Q07804 [cytoplasm] → H+ [lipid particle] + palmitoleate [lipid particle] + episterol [lipid particle]
   Genes: YEH1 [YLL012W]

2786. episteryl oleate transport, ER membrane-lipid particle
   episteryl oleate [endoplasmic reticulum membrane] → episteryl oleate [lipid particle]

2787. episteryl oleate transport, ER membrane-lipid particle (reversible)
   episteryl oleate [lipid particle] → episteryl oleate [endoplasmic reticulum membrane]

2788. episteryl ester hydrolase (18:1), lipid particle (No1)
   H2O [lipid particle] + episteryl oleate [lipid particle] + 0.0793651 prot_Q07804 [cytoplasm] → H+ [lipid particle] + oleate [lipid particle] + episterol [lipid particle]
   Genes: YEH1 [YLL012W]

2789. fecosteryl palmitoleate transport, ER membrane-lipid particle
   fecosteryl palmitoleate [endoplasmic reticulum membrane] → fecosteryl palmitoleate [lipid particle]

2790. fecosteryl palmitoleate transport, ER membrane-lipid particle (reversible)
   fecosteryl palmitoleate [lipid particle] → fecosteryl palmitoleate [endoplasmic reticulum membrane]

2791. fecosteryl ester hydrolase (16:1), lipid particle (No1)
   H2O [lipid particle] + fecosteryl palmitoleate [lipid particle] + 0.0793651 prot_Q07804 [cytoplasm] → fecosterol [lipid particle] + H+ [lipid particle] + palmitoleate [lipid particle]
   Genes: YEH1 [YLL012W]

2792. fecosteryl oleate transport, ER membrane-lipid particle
   fecosteryl oleate [endoplasmic reticulum membrane] → fecosteryl oleate [lipid particle]

2793. fecosteryl oleate transport, ER membrane-lipid particle (reversible)
   fecosteryl oleate [lipid particle] → fecosteryl oleate [endoplasmic reticulum membrane]

Subsystem: Transport